filtered-Reactions.tbl (DriesClose/Validation-PaRMMoSaHN): L-lysine fermentation to acetate and butanoate
Organism: an organism or community that the file does not name
5 reactions and 12 genes.

1. Acetyl-CoA:acetyl-CoA C-acetyltransferase (rxn00178_c0), EC 2.3.1.16, 2.3.1.9
   2 Acetyl-CoA <=> CoA + Acetoacetyl-CoA  (cytosol)
   Genes: HFBJIN_02335 or HFBJIN_18645

2. Butanoyl-CoA:acetoacetate CoA-transferase (rxn00994_c0), EC 2.8.3.9
   Butyryl-CoA + Acetoacetate <=> Acetoacetyl-CoA + Butyrate  (cytosol)
   Genes: (HFBJIN_13680 or HFBJIN_15120 or HFBJIN_19625) and (HFBJIN_15125 or HFBJIN_19620)

3. ATP:acetate phosphotransferase (rxn00225_c0), EC 2.7.2.1
   ATP + Acetate <=> ADP + Acetylphosphate  (cytosol)
   Genes: HFBJIN_06555

4. Butyryl-CoA dehydrogenase (Etf complex) (rxn90001_c0), EC 1.3.1.109
   2 NADH + Crotonyl-CoA + 2 Oxidizedferredoxin => 2 NAD + Butyryl-CoA + 2 Reducedferredoxin  (cytosol)
   Genes: HFBJIN_01670 or HFBJIN_01735 or HFBJIN_10570 or HFBJIN_14935

5. butanoyl-CoA:acetyl-CoA C-butanoyltransferase (rxn00874_c0), EC 2.3.1.9, 2.3.1.16
   Acetyl-CoA + Butyryl-CoA <=> CoA + 3-Oxohexanoyl-CoA  (cytosol)
   Genes: HFBJIN_02335 or HFBJIN_18645

Genes: HFBJIN_02335, HFBJIN_18645, HFBJIN_06555, HFBJIN_13680, HFBJIN_15120, HFBJIN_19625, HFBJIN_15125, HFBJIN_19620, HFBJIN_01670, HFBJIN_01735, HFBJIN_10570, HFBJIN_14935